Toluene degradation in Candidatus Kinetoplastibacterium crithidii (ex Angomonas deanei ATCC 30255)
Subsystem of Path2Models BMID000000142455, a genome-scale metabolic model of Candidatus Kinetoplastibacterium crithidii (ex Angomonas deanei ATCC 30255). It holds 1 reaction and 1 gene.
The model assigns no subsystems; reactions are grouped by the KEGG pathway of their KEGG reaction, so a group may be only a fragment of its pathway. Arrows are two-way because the pipeline did not curate directions.

1. Toluene,NADPH:oxogen oxidoreductase (3-hydroxylating), EC 1.14.13.-
   H2O + 3-phenylphenol + NADP(+) <-> H(+) + dioxygen + NADPH + toluene  (intracellular)
   Genes: CKCE_0439